One subsystem of iAZ900 (auz107/DS_Lab), a genome-scale metabolic model of Saccharomyces cerevisiae S288C: 3 reactions and 3 genes.

1. carnitine O aceyltransferase mitochondrial, EC 2.3.1.7
   O Acetylcarnitine + CoA <-> Acetyl CoA + L Carnitine  (mitochondria)
   Genes: CAT2

2. carnitine O acetyltransferase reverse direction peroxisomal, EC 2.3.1.7
   Acetyl CoA + L Carnitine <-> O Acetylcarnitine + CoA  (peroxisome)
   Genes: CAT2

3. carnitine O acetyltransferase, EC 2.3.1.7
   Acetyl CoA + L Carnitine <-> O Acetylcarnitine + CoA  (cytosol)
   Genes: YAT1 or YAT2

Genes: CAT2, YAT1, YAT2

Subsystem: Fatty Acid Metabolism